One subsystem of eciML1515-isozyme (HanhanXioyoge/ECOMAP), a genome-scale metabolic model of Escherichia coli str. K-12 substr. MG1655: 4 reactions and 3 genes.
The model file names no subsystems; reactions are grouped by the subsystem or pathway that their identifiers have in BiGG, VMH, KEGG or MetaCyc, so a group may be only a fragment of its pathway.

- Acetate + ATP + CoA + 0.00213044 prot_pool -> Acetyl-CoA + AMP + Diphosphate in the cytosol. Acetyl-CoA synthetase (EC 6.2.1.1), encoded by acs [b4069].
- H+ + Oxaloacetate + 0.0217958 prot_pool -> CO2 + Pyruvate in the cytosol. Oxaloacetate decarboxylase (EC 4.1.1.3, 1.1.1.38, 1.1.1.40), encoded by eda [b1850].
- H+ + NADH + Pyruvate + 0.00922601 prot_pool -> D-Lactate + NAD+ in the cytosol. D-lactate dehydrogenase (reversible) (EC 1.1.1.28), encoded by ldhA [b1380].
- D-Lactate + NAD+ + 0.00922601 prot_pool -> H+ + NADH + Pyruvate in the cytosol. D-lactate dehydrogenase (EC 1.1.1.28), encoded by ldhA [b1380].

Genes: acs, ldhA, eda

Subsystem: Pyruvate metabolism